A KEGG organism pathway
Organism: Brevundimonas sp. M20 (Prokaryotes > Bacteria > Alphaproteobacteria > Brevundimonas)
Genes are placed on KEGG's reference pathway by orthology. The organism may not use every step.
Only part of this genome's gene assignments is listed here.

Reactions:
* 4-Maleylacetoacetate <=> 4-Fumarylacetoacetate (R03181, EC 5.2.1.2). Catalysed by maleylacetoacetate isomerase: maiA (FKQ52_00540), maiA (FKQ52_07290).

The pathway described above: Styrene degradation - Brevundimonas sp. M20
KEGG pathway breu00643
Class: Metabolism > Xenobiotics biodegradation and metabolism
